AGORA2 Bacillus cereus BAG2O 3: Transport, extracellular (part 2 of 2)
Organism: Bacillus cereus BAG2O 3
189 reactions and 253 genes.

reaction | equation | compartment | EC | gene rule | PMID
Glycyl-L-glutamate transport via ABC system | ATP [cytosol] + Glycyl-L-glutamate [extracellular space] + H2O [cytosol] => ADP [cytosol] + Glycyl-L-glutamate [cytosol] + H+ [cytosol] + phosphate [cytosol] | several | - | (ICS_RS26720 or ICS_RS24565 or ICS_RS26515 or ICS_RS21975) or (ICS_RS16970 or ICS_RS21985 or ICS_RS22355 or ICS_RS26525 or ICS_RS16435 or ICS_RS24575 or ICS_RS26730 or ICS_RS23780) or (ICS_RS21980 or ICS_RS26520 or ICS_RS26725 or ICS_RS24560) or (ICS_RS28125 or ICS_RS26715 or ICS_RS10290 or ICS_RS10295 or ICS_RS14120 or ICS_RS18035 or ICS_RS13925 or ICS_RS26690 or ICS_RS21995 or ICS_RS10285 or ICS_RS19075 or ICS_RS26535 or ICS_RS26540 or ICS_RS23590 or ICS_RS26685 or ICS_RS18905 or ICS_RS24580) | -
Transport of Glycylleucine by the Apical Pept1 Amino Acid Transporters | Glycylleucine [extracellular space] + H+ [extracellular space] => Glycylleucine [cytosol] + H+ [cytosol] | several | - | (ICS_RS26515 or ICS_RS21975 or ICS_RS26720 or ICS_RS24565) or (ICS_RS23780 or ICS_RS26730 or ICS_RS24575 or ICS_RS16435 or ICS_RS16970 or ICS_RS21985 or ICS_RS22355 or ICS_RS26525) or (ICS_RS26725 or ICS_RS24560 or ICS_RS21980 or ICS_RS26520) or (ICS_RS26540 or ICS_RS18905 or ICS_RS26685 or ICS_RS23590 or ICS_RS24580 or ICS_RS21995 or ICS_RS10285 or ICS_RS19075 or ICS_RS26535 or ICS_RS14120 or ICS_RS26690 or ICS_RS18035 or ICS_RS13925 or ICS_RS10290 or ICS_RS28125 or ICS_RS26715 or ICS_RS10295) | -
Glycyl-L-methionine transport via ABC system | ATP [cytosol] + Glycyl-L-methionine [extracellular space] + H2O [cytosol] => ADP [cytosol] + Glycyl-L-methionine [cytosol] + H+ [cytosol] + phosphate [cytosol] | several | - | (ICS_RS21975 or ICS_RS26515 or ICS_RS24565 or ICS_RS26720) or (ICS_RS16435 or ICS_RS24575 or ICS_RS26730 or ICS_RS23780 or ICS_RS21985 or ICS_RS16970 or ICS_RS22355 or ICS_RS26525) or (ICS_RS24560 or ICS_RS26725 or ICS_RS26520 or ICS_RS21980) or (ICS_RS10295 or ICS_RS10290 or ICS_RS28125 or ICS_RS26715 or ICS_RS18035 or ICS_RS13925 or ICS_RS26690 or ICS_RS14120 or ICS_RS26535 or ICS_RS19075 or ICS_RS21995 or ICS_RS10285 or ICS_RS24580 or ICS_RS26685 or ICS_RS23590 or ICS_RS18905 or ICS_RS26540) | -
Glycyl-L-phenylalanine transport via ABC system | ATP [cytosol] + Glycylphenylalanine [extracellular space] + H2O [cytosol] => ADP [cytosol] + Glycylphenylalanine [cytosol] + H+ [cytosol] + phosphate [cytosol] | several | - | (ICS_RS26515 or ICS_RS21975 or ICS_RS26720 or ICS_RS24565) or (ICS_RS16435 or ICS_RS24575 or ICS_RS26730 or ICS_RS23780 or ICS_RS21985 or ICS_RS22355 or ICS_RS26525 or ICS_RS16970) or (ICS_RS24560 or ICS_RS26725 or ICS_RS21980 or ICS_RS26520) or (ICS_RS26540 or ICS_RS24580 or ICS_RS18905 or ICS_RS26685 or ICS_RS23590 or ICS_RS19075 or ICS_RS10285 or ICS_RS21995 or ICS_RS26535 or ICS_RS26690 or ICS_RS13925 or ICS_RS18035 or ICS_RS14120 or ICS_RS10290 or ICS_RS28125 or ICS_RS26715 or ICS_RS10295) | -
Glycyl-L-proline transport via ABC system | ATP [cytosol] + Glycylproline [extracellular space] + H2O [cytosol] => ADP [cytosol] + Glycylproline [cytosol] + H+ [cytosol] + phosphate [cytosol] | several | - | (ICS_RS26720 or ICS_RS24565 or ICS_RS26515 or ICS_RS21975) or (ICS_RS22355 or ICS_RS21985 or ICS_RS26525 or ICS_RS16970 or ICS_RS24575 or ICS_RS16435 or ICS_RS26730 or ICS_RS23780) or (ICS_RS26725 or ICS_RS24560 or ICS_RS26520 or ICS_RS21980) or (ICS_RS26535 or ICS_RS19075 or ICS_RS10285 or ICS_RS21995 or ICS_RS24580 or ICS_RS18905 or ICS_RS26685 or ICS_RS23590 or ICS_RS26540 or ICS_RS10295 or ICS_RS26715 or ICS_RS28125 or ICS_RS10290 or ICS_RS26690 or ICS_RS18035 or ICS_RS13925 or ICS_RS14120) | -
Glycyl-L-tyrosine transport via ABC system | ATP [cytosol] + Glycyl-L-tyrosine [extracellular space] + H2O [cytosol] => ADP [cytosol] + Glycyl-L-tyrosine [cytosol] + H+ [cytosol] + phosphate [cytosol] | several | - | (ICS_RS26515 or ICS_RS21975 or ICS_RS26720 or ICS_RS24565) or (ICS_RS16970 or ICS_RS22355 or ICS_RS21985 or ICS_RS26525 or ICS_RS16435 or ICS_RS24575 or ICS_RS26730 or ICS_RS23780) or (ICS_RS24560 or ICS_RS26725 or ICS_RS26520 or ICS_RS21980) or (ICS_RS14120 or ICS_RS26690 or ICS_RS13925 or ICS_RS18035 or ICS_RS10290 or ICS_RS28125 or ICS_RS26715 or ICS_RS10295 or ICS_RS26540 or ICS_RS18905 or ICS_RS23590 or ICS_RS26685 or ICS_RS24580 or ICS_RS10285 or ICS_RS21995 or ICS_RS19075 or ICS_RS26535) | -
Glycine Reversible Transport via Proton Symport | Glycine [extracellular space] + H+ [extracellular space] <=> Glycine [cytosol] + H+ [cytosol] | several | - | 1053178.3.4968_7.peg | -
H2O Transport via Diffusion | H2O [extracellular space] <=> H2O [cytosol] | several | - | - | -
h2s transport (diffusion) | Hydrogen sulfide [extracellular space] <=> Hydrogen sulfide [cytosol] | several | - | - | -
Heme transport via ABC system | ATP [cytosol] + H2O [cytosol] + Protoheme [extracellular space] => ADP [cytosol] + H+ [cytosol] + Protoheme [cytosol] + phosphate [cytosol] | several | 3.6.3.41 | - | -
Mercury (Hg+2) ABC transporter | ATP [cytosol] + H2O [cytosol] + Hg2+ [cytosol] => ADP [cytosol] + H+ [cytosol] + Hg2+ [extracellular space] + phosphate [cytosol] | several | - | ICS_RS09435 or ICS_RS25590 | -
L-histidine reversible transport via proton symport | H+ [extracellular space] + L-histidine [extracellular space] <=> H+ [cytosol] + L-histidine [cytosol] | several | - | - | -
Hypoxanthine Transport | Hypoxanthine [extracellular space] <=> Hypoxanthine [cytosol] | several | - | ICS_RS24385 or ICS_RS24010 | -
L-isoleucine transport via ABC system | ATP [cytosol] + H2O [cytosol] + L-isoleucine [extracellular space] => ADP [cytosol] + H+ [cytosol] + L-isoleucine [cytosol] + phosphate [cytosol] | several | - | 1053178.3.3764_26.peg or 1053178.3.3765_23.peg or 1053178.3.3766_24.peg or 1053178.3.3767_25.peg or 1053178.3.3768_22.peg | -
L-isoleucine reversible transport via proton symport | H+ [extracellular space] + L-isoleucine [extracellular space] <=> H+ [cytosol] + L-isoleucine [cytosol] | several | - | ICS_RS18635 or ICS_RS20720 or ICS_RS24405 or ICS_RS23775 or ICS_RS05020 or ICS_RS17930 | -
Transport of L-Isoleucine  via Sodium Symport | L-isoleucine [extracellular space] + Sodium [extracellular space] => L-isoleucine [cytosol] + Sodium [cytosol] | several | - | 1053178.3.1000_27.peg or 1053178.3.3646_27.peg or 1053178.3.3790_27.peg or 1053178.3.4215_27.peg or 1053178.3.4863_27.peg or 1053178.3.4971_27.peg | -
Indole-3-pyruvate decarboxylase | H+ + Indolepyruvate <=> CO2 + indol-3-ylacetaldehyde | cytosol | 4.1.1.43, 4.1.1.74 | ICS_RS15970 | -
Isoniazid permease | Isoniazid [extracellular space] <=> Isoniazid [cytosol] | several | - | - | -
L-leucine transport via ABC system | ATP [cytosol] + H2O [cytosol] + L-leucine [extracellular space] => ADP [cytosol] + H+ [cytosol] + L-leucine [cytosol] + phosphate [cytosol] | several | - | 1053178.3.3764_26.peg or 1053178.3.3765_23.peg or 1053178.3.3766_24.peg or 1053178.3.3767_25.peg or 1053178.3.3768_22.peg | -
L-leucine reversible transport via proton symport | H+ [extracellular space] + L-leucine [extracellular space] <=> H+ [cytosol] + L-leucine [cytosol] | several | - | ICS_RS23775 or ICS_RS24405 or ICS_RS20720 or ICS_RS18635 or ICS_RS05020 or ICS_RS17930 | -
Transport of L-Leucine via Sodium Symport | L-leucine [extracellular space] + Sodium [extracellular space] => L-leucine [cytosol] + Sodium [cytosol] | several | - | 1053178.3.1000_27.peg or 1053178.3.3646_27.peg or 1053178.3.3790_27.peg or 1053178.3.4215_27.peg or 1053178.3.4863_27.peg or 1053178.3.4971_27.peg | -
L-lysine transport out via proton antiport (cytoplasm to extracellular) | H+ [extracellular space] + L-lysine [cytosol] => H+ [cytosol] + L-lysine [extracellular space] | several | - | ICS_RS16155 or ICS_RS18250 or ICS_RS19915 | -
L-Lactate Reversible Transport via Proton Symport | H+ [extracellular space] + L-lactate [extracellular space] <=> H+ [cytosol] + L-lactate [cytosol] | several | - | ICS_RS01690 or ICS_RS21690 or ICS_RS24840 | -
maltohexaose transport via ABC system | ATP [cytosol] + H2O [cytosol] + Maltohexaose [extracellular space] => ADP [cytosol] + H+ [cytosol] + Maltohexaose [cytosol] + phosphate [cytosol] | several | - | ICS_RS07890 or ICS_RS07895 or ICS_RS07870 or ICS_RS07885 | -
Maltotriose transport via ABC system | ATP [cytosol] + H2O [cytosol] + maltotriose [extracellular space] => ADP [cytosol] + H+ [cytosol] + maltotriose [cytosol] + phosphate [cytosol] | several | 3.6.3 | ICS_RS07870 and ICS_RS07885 and ICS_RS07895 and ICS_RS07890 | -
maltose transport via ABC system | ATP [cytosol] + H2O [cytosol] + Maltose [extracellular space] => ADP [cytosol] + H+ [cytosol] + Maltose [cytosol] + phosphate [cytosol] | several | 3.6.3.19 | ICS_RS07870 or (ICS_RS07885 and ICS_RS07895 and ICS_RS07890) | -
maltose transport via PEP:Pyr PTS | Maltose [extracellular space] + Phosphoenolpyruvate [cytosol] => Maltose 6-phosphate [cytosol] + Pyruvate [cytosol] | several | - | ICS_RS07695 and unknown gene and ICS_RS25790 and ICS_RS25790 | -
Methanol Diffusion | methanol [extracellular space] <=> methanol [cytosol] | several | - | - | -
L-methionyl-L-alanine transport via ABC system | ATP [cytosol] + H2O [cytosol] + L-methionyl-L-alanine [extracellular space] => ADP [cytosol] + H+ [cytosol] + L-methionyl-L-alanine [cytosol] + phosphate [cytosol] | several | - | (ICS_RS26515 or ICS_RS21975 or ICS_RS26720 or ICS_RS24565) or (ICS_RS16970 or ICS_RS21985 or ICS_RS26525 or ICS_RS22355 or ICS_RS23780 or ICS_RS26730 or ICS_RS24575 or ICS_RS16435) or (ICS_RS26725 or ICS_RS24560 or ICS_RS21980 or ICS_RS26520) or (ICS_RS26540 or ICS_RS24580 or ICS_RS26685 or ICS_RS23590 or ICS_RS18905 or ICS_RS19075 or ICS_RS21995 or ICS_RS10285 or ICS_RS26535 or ICS_RS13925 or ICS_RS18035 or ICS_RS26690 or ICS_RS14120 or ICS_RS28125 or ICS_RS26715 or ICS_RS10290 or ICS_RS10295) | -
D-methionine transport via ABC system | ATP [cytosol] + H2O [cytosol] + D-Methionine [extracellular space] => ADP [cytosol] + H+ [cytosol] + D-Methionine [cytosol] + phosphate [cytosol] | several | - | unknown gene and (ICS_RS02720 or ICS_RS26075 or ICS_RS02715 or ICS_RS26780 or WP_016085693.1 or WP_016089541.1 or WP_016085694.1) and (ICS_RS02710 or ICS_RS26790 or ICS_RS26080) | -
L-methionine S-oxide transport via ABC system | ATP [cytosol] + H2O [cytosol] + L-Methionine Sulfoxide [extracellular space] => ADP [cytosol] + H+ [cytosol] + L-Methionine Sulfoxide [cytosol] + phosphate [cytosol] | several | - | unknown gene and (ICS_RS26780 or ICS_RS02715 or WP_016085693.1 or ICS_RS02720 or ICS_RS26075 or WP_016089541.1 or WP_016085694.1) and (ICS_RS26080 or ICS_RS02710 or ICS_RS26790) | -
L-methionine R-oxide transport via ABC system | ATP [cytosol] + H2O [cytosol] + L-methionine-R-sulfoxide [extracellular space] => ADP [cytosol] + H+ [cytosol] + L-methionine-R-sulfoxide [cytosol] + phosphate [cytosol] | several | - | (ICS_RS26075 or ICS_RS02720 or ICS_RS02715 or ICS_RS26780 or WP_016085693.1 or WP_016089541.1 or WP_016085694.1) and (ICS_RS26080 or ICS_RS02710 or ICS_RS26790) and unknown gene | -
L-methionine transport via ABC system | ATP [cytosol] + H2O [cytosol] + L-methionine [extracellular space] => ADP [cytosol] + H+ [cytosol] + L-methionine [cytosol] + phosphate [cytosol] | several | - | 1053178.3.3076_28.peg or 1053178.3.3077_27.peg or 1053178.3.3078_26.peg or 1053178.3.5296_25.peg or 1053178.3.5297_24.peg or 1053178.3.5298_23.peg or 1053178.3.5431_25.peg or 1053178.3.5432_23.peg or 1053178.3.5433_24.peg or 1053178.3.544_23.peg or 1053178.3.545_23.peg or 1053178.3.546_24.peg or 1053178.3.547_25.peg or 1053178.3.548_25.peg | -
L-methionine reversible transport via proton symport | H+ [extracellular space] + L-methionine [extracellular space] <=> H+ [cytosol] + L-methionine [cytosol] | several | - | 1053178.3.4222.peg | -
Menaquinone Secretion/ Uptake (Menaquinone 8) | Menaquinone 8 [cytosol] <=> Menaquinone 8 [extracellular space] | several | - | - | -
mannitol transport via PEP:Pyr PTS | D-Mannitol [extracellular space] + Phosphoenolpyruvate [cytosol] => D-Mannitol 1-phosphate [cytosol] + Pyruvate [cytosol] | several | - | unknown genes and ICS_RS07695 and unknown genes | -
manganese transport in via proton symport | H+ [extracellular space] + Mn2+ [extracellular space] => H+ [cytosol] + Mn2+ [cytosol] | several | - | ICS_RS18855 | -
molybdate transport via ABC system | ATP [cytosol] + H2O [cytosol] + Molybdate [extracellular space] => ADP [cytosol] + H+ [cytosol] + Molybdate [cytosol] + phosphate [cytosol] | several | 3.6.3.29 | ICS_RS26655 | -
Menaquinone 7 secretion | Menaquinone 7 [cytosol] => Menaquinone 7 [extracellular space] | several | - | - | -
Uptake of Nicotinic Acid | Nicotinate [extracellular space] => Nicotinate [cytosol] | several | - | 1053178.3.143.peg | -
Sodium Proton Antiporter (H:Na Is 1:1) | H+ [extracellular space] + Sodium [cytosol] <=> H+ [cytosol] + Sodium [extracellular space] | several | - | ICS_RS03970 or ICS_RS23700 or (ICS_RS02420 or ICS_RS24360 or WP_016086411.1) or ((WP_016089516.1 or ICS_RS25945 or WP_016086394.1 or WP_016088471.1) and (WP_016086411.1 or ICS_RS24360 or ICS_RS02420)) | -
Transport of Ammonium ion | Ammonium [extracellular space] <=> Ammonium [cytosol] | several | 3.2.1.18 | - | -
nitrate transport in via proton symport | H+ [extracellular space] + Nitrate [extracellular space] => H+ [cytosol] + Nitrate [cytosol] | several | - | ICS_RS17395 | -
nitrate transport in via nitrite antiport | Nitrite [cytosol] + Nitrate [extracellular space] => Nitrite [extracellular space] + Nitrate [cytosol] | several | - | 1053178.3.3536_9.peg | -
O2 transport in via diffusion | O2 [extracellular space] => O2 [cytosol] | several | - | - | -
Octadecanoate transport via proton symport | H+ [extracellular space] + octadecanoate (n-C18:0) [extracellular space] => H+ [cytosol] + octadecanoate (n-C18:0) [cytosol] | several | - | - | -
Fatty Acid Transport via Diffusion | octadecanoate (n-C18:0) [extracellular space] <=> octadecanoate (n-C18:0) [cytosol] | several | - | - | -
Orotate Transporter | H+ [extracellular space] + Orotate [extracellular space] => H+ [cytosol] + Orotate [cytosol] | several | - | - | -
Oxalate secretion by diffusion | oxalate(2-) [cytosol] => oxalate(2-) [extracellular space] | several | - | - | -
Lead (Pb+2) ABC transporter | ATP [cytosol] + H2O [cytosol] + Lead [cytosol] => ADP [cytosol] + H+ [cytosol] + Lead [extracellular space] + phosphate [cytosol] | several | - | ICS_RS09435 or ICS_RS25590 | -
pimelate transport via diffusion, reversible | Pimelate [extracellular space] <=> Pimelate [cytosol] | several | - | - | -
phosphate transport via ABC system | ATP [cytosol] + H2O [cytosol] + phosphate [extracellular space] => ADP [cytosol] + H+ [cytosol] + 2 phosphate [cytosol] | several | 3.6.3.27 | (ICS_RS24280 or ICS_RS06500) and ICS_RS06515 and (ICS_RS06510 or ICS_RS24270) and (ICS_RS06505 or ICS_RS24275) | -
PIt6b irreversible | H+ [extracellular space] + phosphate [extracellular space] => H+ [cytosol] + phosphate [cytosol] | several | - | ICS_RS20665 | -
PIt7ir | 3 Sodium [extracellular space] + phosphate [extracellular space] => 3 Sodium [cytosol] + phosphate [cytosol] | several | - | ICS_RS23860 or WP_016089218.1 | -
Pantothenate sodium symporter | Sodium [extracellular space] + (R)-Pantothenate [extracellular space] => Sodium [cytosol] + (R)-Pantothenate [cytosol] | several | - | 1053178.3.2104_1.peg or 1053178.3.4421_1.peg | -
Diphosphate export via proton symport | H+ [cytosol] + Diphosphate [cytosol] => H+ [extracellular space] + Diphosphate [extracellular space] | several | - | ICS_RS20665 | -
Transport of Proline via Pat4 | L-proline [extracellular space] <=> L-proline [cytosol] | several | - | ICS_RS13275 | -
L proline transport in via proton symport | H+ [extracellular space] + L-proline [extracellular space] => H+ [cytosol] + L-proline [cytosol] | several | - | ICS_RS13275 | -
Na+/Proline-L Symporter | Sodium [extracellular space] + L-proline [extracellular space] => Sodium [cytosol] + L-proline [cytosol] | several | - | WP_016086437.1 or ICS_RS21735 | -
Putrescine-ABC transport | ATP [cytosol] + H2O [cytosol] + Putrescine [extracellular space] => ADP [cytosol] + H+ [cytosol] + phosphate [cytosol] + Putrescine [cytosol] | several | 3.6.3.31 | ICS_RS21495 and ICS_RS21500 and unknown genes and ICS_RS21485 and ICS_RS21490 and unknown gene | -
riboflavin transport in via proton symport reversible | H+ [extracellular space] + Riboflavin [extracellular space] <=> H+ [cytosol] + Riboflavin [cytosol] | several | - | ICS_RS20525 | -
Riboflavin Transport (ATP Dependent) | ATP [cytosol] + H2O [cytosol] + Riboflavin [extracellular space] => ADP [cytosol] + H+ [cytosol] + phosphate [cytosol] + Riboflavin [cytosol] | several | - | 1053178.3.4176.peg | -
salicin transport via PEP:Pyr PTS | Phosphoenolpyruvate [cytosol] + Salicin [extracellular space] => Pyruvate [cytosol] + Salicin 6-phosphate [cytosol] | several | - | ICS_RS23025 and ICS_RS23025 and ICS_RS07695 and unknown gene and ICS_RS23025 | -
D sorbitol transport via PEPPyr PTS | Phosphoenolpyruvate [cytosol] + D-glucitol [extracellular space] => Pyruvate [cytosol] + D-Sorbitol 6-phosphate [cytosol] | several | - | unknown gene and ICS_RS07695 and unknown genes | -
sulfate transport in via proton symport | H+ [extracellular space] + sulfate [extracellular space] <=> H+ [cytosol] + sulfate [cytosol] | several | - | ICS_RS28925 or ICS_RS23420 or ICS_RS24595 or ICS_RS05490 | -
spermidine transport via ABC system | ATP [cytosol] + H2O [cytosol] + Spermidine [extracellular space] => ADP [cytosol] + H+ [cytosol] + phosphate [cytosol] + Spermidine [cytosol] | several | 3.6.3.31 | ICS_RS21490 and unknown gene and ICS_RS21485 and ICS_RS21500 and unknown genes and ICS_RS21495 | -
succinate transport via proton symport | H+ [extracellular space] + Succinate [extracellular space] <=> H+ [cytosol] + Succinate [cytosol] | several | - | - | -
sucrose transport via PEP:Pyr PTS | Phosphoenolpyruvate [cytosol] + Sucrose [extracellular space] => Pyruvate [cytosol] + Sucrose 6-phosphate [cytosol] | several | 2.7.1.69 | unknown genes and ICS_RS07695 and unknown gene | -
thiamine transport via ABC system | ATP [cytosol] + H2O [cytosol] + Thiamin [extracellular space] => ADP [cytosol] + H+ [cytosol] + phosphate [cytosol] + Thiamin [cytosol] | several | - | 1053178.3.4931_23.peg or 1053178.3.4932_24.peg or 1053178.3.4933_25.peg or 1053178.3.5221_25.peg or 1053178.3.5222_23.peg or 1053178.3.5223_24.peg or 1053178.3.743_24.peg or 1053178.3.744_25.peg | -
Thiamine Transport in via Proton Antiport | H+ [cytosol] + Thiamin [extracellular space] <=> H+ [extracellular space] + Thiamin [cytosol] | several | - | - | -
L-threonine reversible transport via proton symport | H+ [extracellular space] + L-threonine [extracellular space] <=> H+ [cytosol] + L-threonine [cytosol] | several | - | - | -
trehalose transport via PEP:Pyr PTS | Phosphoenolpyruvate [cytosol] + Trehalose [extracellular space] => Pyruvate [cytosol] + alpha,alpha-Trehalose 6-phosphate [cytosol] | several | 2.7.1.69 | ICS_RS07695 and ICS_RS24735 and unknown gene and ICS_RS24735 | -
uracil transport in via proton symport | H+ [extracellular space] + uracil [extracellular space] => H+ [cytosol] + uracil [cytosol] | several | - | WP_016086568.1 or ICS_RS08505 | -
L-valine transport via ABC system | ATP [cytosol] + H2O [cytosol] + L-valine [extracellular space] => ADP [cytosol] + H+ [cytosol] + phosphate [cytosol] + L-valine [cytosol] | several | - | 1053178.3.3764_26.peg or 1053178.3.3765_23.peg or 1053178.3.3766_24.peg or 1053178.3.3767_25.peg or 1053178.3.3768_22.peg | -
L-valine reversible transport via proton symport | H+ [extracellular space] + L-valine [extracellular space] <=> H+ [cytosol] + L-valine [cytosol] | several | - | ICS_RS18635 or ICS_RS20720 or ICS_RS23775 or ICS_RS24405 or ICS_RS05020 or ICS_RS17930 | -
L-Valine Transport in via Sodium Symport | Sodium [extracellular space] + L-valine [extracellular space] => Sodium [cytosol] + L-valine [cytosol] | several | - | 1053178.3.1000_27.peg or 1053178.3.3646_27.peg or 1053178.3.3790_27.peg or 1053178.3.4215_27.peg or 1053178.3.4863_27.peg or 1053178.3.4971_27.peg | -
xanthine transport in via proton symport | H+ [extracellular space] + Xanthine [extracellular space] => H+ [cytosol] + Xanthine [cytosol] | several | - | 1053178.3.166.peg or 1053178.3.4081.peg | -
Major Facilitator (Mfs) Tcdb:2.A.18.6.3 | L-glutamate [extracellular space] + Sodium [extracellular space] => L-glutamate [cytosol] + Sodium [cytosol] | several | - | ICS_RS20975 or ICS_RS01745 | -
Major Facilitator(MFS) TCDB:2.A.1.14.6 | Chloride [extracellular space] <=> Chloride [cytosol] | several | - | ICS_RS00820 or WP_016085400.1 | -
Major Facilitator (Mfs) Tcdb:2.A.18.8.1 | H+ [extracellular space] + L-serine [extracellular space] => H+ [cytosol] + L-serine [cytosol] | several | - | ICS_RS24390 or (ICS_RS15885 or WP_016086994.1 or ICS_RS11135) | -
Major Facilitator (Mfs) Tcdb:2.A.1.44.1 | L-serine [extracellular space] <=> L-serine [cytosol] | several | - | 1053178.3.2242_12.peg or 1053178.3.3230_12.peg | -
7-Aminoclonazepam transport, reversible, hypothetical reaction | 7-Aminoclonazepam [extracellular space] <=> 7-Aminoclonazepam [cytosol] | several | - | - | -
7-Amino Nitrozepam transport, reversible, hypothetical reaction | 7-Amino Nitrozepam [extracellular space] <=> 7-Amino Nitrozepam [cytosol] | several | - | - | -
Chloramphenicol transport, reversible, hypothetical reaction | Chloramphenicol [extracellular space] <=> Chloramphenicol [cytosol] | several | - | - | -
Clonazepam transport, reversible, hypothetical reaction | Clonazepam [extracellular space] <=> Clonazepam [cytosol] | several | - | - | -
Nitrosochloramphenicol transport, reversible, hypothetical reaction | Nitrosochloramphenicol [extracellular space] <=> Nitrosochloramphenicol [cytosol] | several | - | - | -
Nitrazepam transport, reversible, hypothetical reaction | Nitrazepam, Benzalin, Neozepam [extracellular space] <=> Nitrazepam, Benzalin, Neozepam [cytosol] | several | - | - | -
Copper transport via ABC system | ATP [cytosol] + Cu2+ [extracellular space] + H2O [cytosol] => ADP [cytosol] + Cu2+ [cytosol] + H+ [cytosol] + phosphate [cytosol] | several | 3.6.3.4 | ICS_RS09435 or ICS_RS25590 | -
Copper export via ATPase | ATP [cytosol] + Cu2+ [cytosol] + H2O [cytosol] => ADP [cytosol] + Cu2+ [extracellular space] + H+ [cytosol] + phosphate [cytosol] | several | 3.6.3, 3.6.3.4 | ICS_RS09435 or ICS_RS25590 | -
glucose/mannose:H+ permease | D-Glutamate [extracellular space] + H+ [cytosol] + D-Mannose [cytosol] <=> D-Glutamate [cytosol] + H+ [extracellular space] + D-Mannose [extracellular space] | several | - | ICS_RS29100 | -
D-mannose transport via PEP:Pyr PTS | D-Mannose [extracellular space] + Phosphoenolpyruvate [cytosol] => D-Mannose 6-phosphate [cytosol] + Pyruvate [cytosol] | several | - | unknown genes and ICS_RS07695 | -
D-mannose transport in via proton symport reversible | H+ [extracellular space] + D-Mannose [extracellular space] <=> H+ [cytosol] + D-Mannose [cytosol] | several | - | ICS_RS29100 | -
magnesium transport via ABC system | ATP [cytosol] + H2O [cytosol] + magnesium [extracellular space] => ADP [cytosol] + H+ [cytosol] + magnesium [cytosol] + phosphate [cytosol] | several | 3.6.3.2 | - | -
magnesium transport in/out via permease (no H+) | magnesium [cytosol] <=> magnesium [extracellular space] | several | - | WP_016090079.1 or (ICS_RS07510 or ICS_RS17990 or WP_016086427.1) | -
D-ribose transport out via ABC system | ATP [cytosol] + H2O [cytosol] + D-ribose [cytosol] => ADP [cytosol] + H+ [cytosol] + phosphate [cytosol] + D-ribose [extracellular space] | several | - | ICS_RS24520 and ICS_RS24530 and ICS_RS24515 and ICS_RS24525 | -
D-ribose transport via ABC system | ATP [cytosol] + H2O [cytosol] + D-ribose [extracellular space] => ADP [cytosol] + H+ [cytosol] + phosphate [cytosol] + D-ribose [cytosol] | several | 3.6.3.17 | ICS_RS24520 and ICS_RS24530 and ICS_RS24515 and ICS_RS24525 | -